Butanoate metabolism in an organism or community that the file does not name
Subsystem of NT5008 (franciscozorrilla/melanie_screen_GEMs), a genome-scale metabolic model of an organism or community that the file does not name. It holds 3 reactions and 1 gene.
The model file names no subsystems; reactions are grouped by the subsystem or pathway that their identifiers have in BiGG, VMH, KEGG or MetaCyc, so a group may be only a fragment of its pathway.

1. Butyrate kinase (BUTKr), EC 2.7.2.7
   ATP + Butyrate (n-C4:0) → ADP + Butanoyl phosphate  (cytosol)

2. Phosphate butyryltransferase (PBUTT), EC 2.3.1.19
   Butanoyl-CoA + Phosphate ⇌ Coenzyme A + Butanoyl phosphate  (cytosol)
   Genes: NZ_AAXG02000004_1_95

3. HCO3 equilibration reaction (HCO3E), EC 4.2.1.1
   CO2 + H2O ⇌ H+ + Bicarbonate  (cytosol)
   Genes: none (spontaneous)